(22.2.2) L-methionine degradation in an organism or community that the file does not name
Subsystem of bacc_sp_cf (Porthmeus/MeMoMe), a genome-scale metabolic model of an organism or community that the file does not name. It holds 3 reactions.

1. ATP:L-methione S-adenosyltransferase, EC 2.5.1.6
   ATP + L-Methionine + H2O -> PPi + Phosphate + S-Adenosyl-L-methionine  (cytosol)

2. S-Adenosyl-L-methionine carboxy-lyase, EC 4.1.1.50
   H+ + S-Adenosyl-L-methionine -> CO2 + S-Adenosylmethioninamine  (cytosol)
   Note: GF.2.5.1.44.homospermidine

3. S-Adenosylmethioninamine:putrescine 3-aminopropyltransferase, EC 2.5.1.16
   Putrescine + S-Adenosylmethioninamine -> H+ + Spermidine + 5-Methylthioadenosine  (cytosol)
   Note: GF.1.4.1.21.NAD